Path2Models BMID000000142482: Limonene and pinene degradation
Organism: Escherichia coli (strain UM146)
2 reactions and 2 genes.
The model assigns no subsystems; reactions are grouped by the KEGG pathway of their KEGG reaction, so a group may be only a fragment of its pathway. Arrows are two-way because the pipeline did not curate directions.

1. trans-2-Methyl-5-isopropylhexa-2,5-dienoyl-CoA hydro-lyase (MNXR4971_i), EC 4.2.1.17
   3-Hydroxy-2,6-dimethyl-5-methylene-heptanoyl-CoA <-> trans-2-Methyl-5-isopropylhexa-2,5-dienoyl-CoA + H2O  (intracellular)
   Genes: UM146_05110 or UM146_19485
   KEGG R06412

2. cis-2-Methyl-5-isopropylhexa-2,5-dienoyl-CoA hydro-lyase (MNXR1023_i), EC 4.2.1.17
   3-Hydroxy-2,6-dimethyl-5-methylene-heptanoyl-CoA <-> cis-2-Methyl-5-isopropylhexa-2,5-dienoyl-CoA + H2O  (intracellular)
   Genes: UM146_05110 or UM146_19485
   KEGG R06411

Genes: UM146_05110, UM146_19485